Reactions with no subsystem in Comamonas aquatica DA1877
Subsystem of AGORA2 Comamonas aquatica DA1877, a genome-scale metabolic model of Comamonas aquatica DA1877, version 2.01. It holds 17 reactions and 14 genes.

reaction | equation | compartment | EC | gene rule | PMID
ATPS4pp: ATP synthase (four protons for one ATP), periplasmatic | ADP [cytosol] + 4 H+ [periplasm] + phosphate [cytosol] => ATP [cytosol] + H2O [cytosol] + 3 H+ [cytosol] | several | - | - | -
CYO1b: cytochrome-c oxidase (2 protons) | 2 Ferrocytochrome C + 2 H+ + 0.5 O2 => 2 Ferricytochrome c + H2O | cytosol | 1.9.3.1 | (AX13_RS05795 or AX13_RS00175) or AX13_RS07215 or AX13_RS05800 or AX13_RS18355 or AX13_RS07220 or AX13_RS07225 or AX13_RS05815 | -
CYOO3pp: cytochrome-c oxidase (H+/e- = 2), periplasmatic | 2 Ferrocytochrome C [cytosol] + 6 H+ [cytosol] + 0.5 O2 [cytosol] => 2 Ferricytochrome c [cytosol] + H2O [cytosol] + 4 H+ [periplasm] | several | - | - | -
CYTBDpp: cytochrome oxidase bd (ubiquinol-8: 2 protons), periplasmatic | 2 H+ [cytosol] + 0.5 O2 [cytosol] + Ubiquinol-8 [cytosol] => H2O [cytosol] + 2 H+ [periplasm] + Ubiquinone-8 [cytosol] | several | - | - | -
FDH2pp: formate dehydrogenase (quinone-8: 2 protons), periplasmatic | Formate [cytosol] + 3 H+ [cytosol] + Ubiquinone-8 [cytosol] => CO2 [cytosol] + 2 H+ [periplasm] + Ubiquinol-8 [cytosol] | several | - | - | -
FRDOr: ferredoxin oxidoreductase | Reduced ferredoxin + NADP+ <=> Oxidized ferredoxin + H+ + NADPH | cytosol | 1.18.1.2 | AX13_RS13400 | -
HYD1pp: hydrogenase (ubiquinone-8: 2 protons), periplasmatic | Hydrogen [cytosol] + 2 H+ [cytosol] + Ubiquinone-8 [cytosol] => 2 H+ [periplasm] + Ubiquinol-8 [cytosol] | several | - | - | -
NADH5: NADH dehydrogenase (ubiquinone-8 ) | H+ + NADH + Ubiquinone-8 => NAD+ + Ubiquinol-8 | cytosol | 1.6.5.3 | AX13_RS18685 or AX13_RS12220 | -
NADH6pp: NADH dehydrogenase (ubiquinone-8 & 3.5 protons), periplasmatic | 4.5 H+ [cytosol] + NADH [cytosol] + Ubiquinone-8 [cytosol] => 3.5 H+ [periplasm] + NAD+ [cytosol] + Ubiquinol-8 [cytosol] | several | - | - | -
NADH9: NADH dehydrogenase (demethylmenaquinone-8 & 0 protons) | 2-Demethylmenaquinone 8 + H+ + NADH => 2-Demethylmenaquinol 8 + NAD+ | cytosol | 1.6.5.3 | AX13_RS12220 or AX13_RS18685 | -
NO3R1pp: Nitrate reductase (Ubiquinol-8), periplasmatic | 2 H+ [cytosol] + Nitrate [cytosol] + Ubiquinol-8 [cytosol] => H2O [cytosol] + 2 H+ [periplasm] + Nitrite [cytosol] + Ubiquinone-8 [cytosol] | several | - | - | -
NTRIR2x: nitrite Reductase (NADH) | 5 H+ + 3 NADH + Nitrite => 2 H2O + 3 NAD+ + Ammonium | cytosol | 1.7.1.15 | AX13_RS10945 and AX13_RS10955 and AX13_RS10950 | -
NTRIR2y: Nitrite reductase (NADP) | 5 H+ + 3 NADPH + Nitrite => 2 H2O + 3 NADP+ + Ammonium | cytosol | 1.7.1.4 | AX13_RS10945 or AX13_RS10950 | -
CYTBD2pp: cytochrome oxidase bd (menaquinol-8: 2 protons), periplasmatic | 2 H+ [cytosol] + Menaquinol 8 [cytosol] + 0.5 O2 [cytosol] => H2O [cytosol] + 2 H+ [periplasm] + Menaquinone 8 [cytosol] | several | - | - | -
NADH10: NADH dehydrogenase (menaquinone-8 & 0 protons) | H+ + Menaquinone 8 + NADH => Menaquinol 8 + NAD+ | cytosol | 1.6.5.3 | AX13_RS18685 or AX13_RS12220 | -
NO3R2pp: Nitrate reductase (Menaquinol-8), periplasmatic | 2 H+ [cytosol] + Menaquinol 8 [cytosol] + Nitrate [cytosol] => H2O [cytosol] + 2 H+ [periplasm] + Menaquinone 8 [cytosol] + Nitrite [cytosol] | several | - | - | -
bio1 | 0.0079397 10-Formyltetrahydrofolate + 0.0079397 2-Demethylmenaquinone 8 + 0.0079397 5-Methyltetrahydrofolate + 0.0079397 acyl carrier protein + 0.0018061 Peptidoglycan polymer (n subunits) + 0.0079397 Adenosylcobalamin + 0.26756 L-alanine + 0.0079397 S-Adenosyl-L-methionine + 0.1934 L-arginine + 0.14833 L-asparagine + 0.14833 L-aspartate + 41.2914 ATP + 0.0079397 calcium(2+) + 0.0079397 Chloride + 0.0085871 cardiolipin (tetraoctadecanoyl, n-C18:0) + 0.0085871 cardiolipin (14-methyl-hexadecanoyl, anteiso-C17) + 0.0085871 cardiolipin (15-methyl-hexadecanoyl, iso-C17) + 0.0079397 CoA + 0.0079397 Co2+ + 0.025039 core oligosaccharide lipid A + 0.026124 CTP + 0.0079397 Cu2+ + 0.056954 L-cysteine + 0.009458 dATP + 0.017411 dCTP + 0.017411 dGTP + DNA replication + 0.02504 dTDP-L-rhamnose + 0.009458 dTTP + 0.0079397 FAD + 0.0079397 Fe2+ + 0.0079397 Fe3+ + 0.261 L-glutamine + 0.261 L-glutamate + 0.40933 Glycine + 0.0079397 Reduced glutathione + 0.042403 GTP + 41.257 H+ + 0.081948 L-histidine + 0.27043 L-isoleucine + 0.0079397 potassium + 0.02504 KDO(2)-lipid IV(A) with laurate + 0.34746 L-leucine + 0.3237 L-lysine + 0.1135 L-methionine + 0.0079397 magnesium + 0.0079397 Mn2+ + 0.0079397 Menaquinone 8 + 0.0079397 NAD+ + 0.0079397 NADP+ + 0.0085871 phosphatidylethanolamine (dioctadecanoyl, n-C18:0) + 0.0085871 Phosphatidylethanolamine (14-methyl-hexadecanoyl, anteiso-C17) + 0.0085871 Phosphatidylethanolamine (15-methyl-hexadecanoyl, iso-C17) + 0.0085871 Phosphatidylglycerol (dioctadecanoyl, n-C18:0) + 0.0085871 Phosphatidylglycerol (14-methyl-hexadecanoyl, anteiso-C17) + 0.0085871 Phosphatidylglycerol (15-methyl-hexadecanoyl, iso-C17) + 0.17619 L-phenylalanine + 0.0079397 Protoheme + 0.16103 L-proline + Protein biosynthesis + 0.0079397 Putrescine + 0.0079397 Pyridoxal 5-phosphate + 0.0079397 Ubiquinone-8 + 0.0079397 Riboflavin + RNA transcription + 0.21675 L-serine + 0.0079397 Siroheme + 0.0079397 sulfate + 0.0079397 Spermidine + 0.0079397 5,6,7,8-Tetrahydrofolate + 0.0079397 Thiamine diphosphate + 0.18684 L-threonine + 0.054496 L-tryptophan + 0.11104 L-tyrosine + 0.0018061 Undecaprenyl diphosphate + 0.028225 UTP + 0.30772 L-valine + 0.0079397 Zinc => 0.0072242 Peptidoglycan polymer (n-1 subunits) + 41.257 ADP + 0.0079397 apoprotein + Produced biomass + 0.0079397 Cobinamide + 0.0079397 5,6-Dimethylbenzimidazole + 45.354 H2O + 41.2491 phosphate + 0.18488 Diphosphate | cytosol | - | - | -

Genes: AX13_RS05795, AX13_RS00175, AX13_RS07215, AX13_RS05800, AX13_RS18355, AX13_RS07220, AX13_RS07225, AX13_RS05815, AX13_RS13400, AX13_RS18685, AX13_RS12220, AX13_RS10945, AX13_RS10955, AX13_RS10950